De Novo Triacylglycerol Biosynthesis TG(a-25:0/13:0/18:0) (SMP0106987, PW108028)

Organism: Rattus norvegicus
Category: Metabolic

Summary:
A triglyceride (TG, triacylglycerol, TAG, or triacylglyceride) is an ester derived from glycerol and three fatty acids. Triglycerides are the main constituents of body fat in humans and other animals, as well as vegetable fat. They are also present in the blood to enable the bidirectional transference of adipose fat and blood glucose from the liver, and are a major component of human skin oils (Wikipedia). De novo biosynthesis of triglycerides is also known as the phosphatidic acid pathway, and it is mainly associated with the liver and adipose tissue. All membrane-localized enzymes are coloured dark green in the image. First, dihydroxyacetone phosphate (or glycerone phosphate) from glycolysis is used by the cytosolic enzyme glycerol-3-phosphate dehydrogenase [NAD(+)] to synthesize sn-glycerol 3-phosphate. Second, the mitochondrial outer membrane enzyme glycerol-3-phosphate acyltransferase esterifies an acyl-group to the sn-1 position of sn-glycerol 3-phosphate to form 1-acyl-sn-glycerol 3-phosphate (lysophosphatidic acid or LPA). The next three steps are localized to the endoplasmic reticulum membrane. The enzyme 1-acyl-sn-glycerol-3-phosphate acyltransferase converts LPA into phosphatidic acid (1,2-diacyl-sn-glycerol 3-phosphate) by esterifying an acyl-group to the sn-2 position of the glycerol backbone. Next, magnesium-dependent phosphatidate phosphatase catalyzes the conversion of phosphatidic acid into diacylglycerol. Last, the enzyme diacylglycerol O-acyltransferase synthesizes triacylglycerol from diacylglycerol and a fatty acyl-CoA.

Proteins:
Glycerol-3-phosphate dehydrogenase [NAD(+)] (Gpd1l, D3ZAP9); Glycerol-3-phosphate acyltransferase 2, mitochondrial (Gpat2, D3ZI76); 1-acylglycerol-3-phosphate O-acyltransferase 1; Lipin 2; Diacylglycerol O-acyltransferase 1 (Dgat1, Q9ERM3)

Metabolites:
Anteisopentacosanoyl-CoA; Coenzyme A; DG(a-25:0/13:0/0:0); Dihydroxyacetone phosphate; Glycerol 3-phosphate; Hydrogen Ion; LPA(a-25:0/0:0); NAD; NADH; PA(a-25:0/13:0); Phosphate; Stearoyl-CoA; TG(a-25:0/13:0/18:0); Tridecanoyl-CoA; Water

Steps:
1. NADH + Dihydroxyacetone phosphate + Hydrogen Ion => NAD + Glycerol 3-phosphate; catalysed by Glycerol-3-phosphate dehydrogenase [NAD(+)], cytoplasmic (Gpd1l)
2. Anteisopentacosanoyl-CoA + Glycerol 3-phosphate => Coenzyme A + LPA(a-25:0/0:0); catalysed by Glycerol-3-phosphate acyltransferase 2, mitochondrial (Gpat2)
3. Transport: LPA(a-25:0/0:0) [Mitochondrial Outer Membrane] => LPA(a-25:0/0:0) [Endoplasmic Reticulum Membrane]
4. LPA(a-25:0/0:0) + Tridecanoyl-CoA => Coenzyme A + PA(a-25:0/13:0); catalysed by 1-acylglycerol-3-phosphate O-acyltransferase 1
5. PA(a-25:0/13:0) + Water => DG(a-25:0/13:0/0:0) + Phosphate; catalysed by Lipin 2
6. Stearoyl-CoA + DG(a-25:0/13:0/0:0) => Coenzyme A + TG(a-25:0/13:0/18:0); catalysed by Diacylglycerol O-acyltransferase (Dgat1)

Linked pathways:
Glycolysis via Dihydroxyacetone phosphate